Path2Models BMID000000142457: Fructose and mannose metabolism
Organism: Mycoplasma genitalium M6320
9 reactions and 5 genes.
The model assigns no subsystems; reactions are grouped by the KEGG pathway of their KEGG reaction, so a group may be only a fragment of its pathway. Arrows are two-way because the pipeline did not curate directions.

- D-fructofuranose 1,6-bisphosphate(4-) <=> D-glyceraldehyde 3-phosphate + glycerone phosphate in the intracellular. D-fructose-1,6-bisphosphate D-glyceraldehyde-3-phosphate-lyase (glycerone-phosphate-forming) (EC 4.1.2.13), encoded by CM1_00105.
- glycerone phosphate <=> D-glyceraldehyde 3-phosphate in the intracellular. D-glyceraldehyde-3-phosphate aldose-ketose-isomerase (EC 5.3.1.1), encoded by CM1_02585.
- D-glyceraldehyde + glycerone phosphate <=> D-fructofuranose 1-phosphate(2-) in the intracellular. D-Fructose 1-phosphate D-glyceraldehyde-3-phosphate-lyase (EC 4.1.2.13), encoded by CM1_00105.
- 2 H(+) + Protein histidine + D-fructofuranose 1-phosphate(2-) <=> beta-D-fructofuranose + Protein N(pi)-phospho-L-histidine in the intracellular. Protein-N(pai)-phosphohistidine:sugar N(pai)-phosphotransferase (EC 2.7.1.69), encoded by CM1_00320.
- H(+) + ADP + D-fructofuranose 1-phosphate(2-) <=> beta-D-fructofuranose + ATP in the intracellular. ATP:D-fructose 1-phosphotransferase (EC 2.7.1.3), encoded by CM1_00320.
- H(+) + D-fructofuranose 1,6-bisphosphate(4-) + ADP <=> ATP + D-fructofuranose 1-phosphate(2-) in the intracellular. ATP:D-fructose-1-phosphate 6-phosphotransferase (EC 2.7.1.56), encoded by CM1_00325.
- H(+) + D-fructofuranose 1,6-bisphosphate(4-) + ADP <=> ATP + beta-D-fructofuranose 6-phosphate(2-) in the intracellular. ATP:D-fructose-6-phosphate 1-phosphotransferase (EC 2.7.1.11), encoded by CM1_01280.
- H2O + D-fructofuranose 1,6-bisphosphate(4-) <=> beta-D-fructofuranose 6-phosphate(2-) + phosphate in the intracellular. D-Fructose-1,6-bisphosphate 1-phosphohydrolase (EC 3.1.3.11), encoded by CM1_01280.
- H(+) + D-fructofuranose 1,6-bisphosphate(4-) + phosphate <=> diphosphate(3-) + beta-D-fructofuranose 6-phosphate(2-) in the intracellular. diphosphate:D-fructose-6-phosphate 1-phosphotransferase (EC 2.7.1.90), encoded by CM1_01280.

Genes: CM1_00105, CM1_02585, CM1_01280, CM1_00320, CM1_00325